Carotenoid biosynthesis - Mycobacterium sp. EPa45
KEGG pathway mye00906
Organism: Mycobacterium sp. EPa45 (Prokaryotes > Bacteria > Actinomycetota > Mycobacterium)
The steps and any description are KEGG's general ones. This genome's genes are matched to them by orthology.
Class: Metabolism > Metabolism of terpenoids and polyketides

Lycopene biosynthesis, geranylgeranyl-PP => lycopene (module M00097, complete in this genome)
(1) Geranylgeranyl diphosphate => Prephytoene diphosphate. 2 Geranylgeranyl diphosphate <=> Diphosphate + Prephytoene diphosphate (R02065, EC 2.5.1.32). Catalysed by 15-cis-phytoene synthase: AB431_15965, AB431_19425.
(2) Prephytoene diphosphate => 15-cis-Phytoene. Prephytoene diphosphate <=> Diphosphate + 15-cis-Phytoene (R04218, EC 2.5.1.32). Catalysed by 15-cis-phytoene synthase: AB431_15965, AB431_19425.
(3) 15-cis-Phytoene => 15,9'-dicis-Phytofluene. Reaction R09653. No gene is listed for this step.
(4) 15,9'-dicis-Phytofluene => 9,15,9'-tricis-zeta-Carotene. Reaction R09654. No gene is listed for this step.
(5) 9,15,9'-tricis-zeta-Carotene => 9,9'-dicis-zeta-Carotene. Reaction R09655. No gene is listed for this step.
(6) 9,9'-dicis-zeta-Carotene => 7,9,9'-tricis-Neurosporene. Reaction R09656. No gene is listed for this step.
(7) 7,9,9'-tricis-Neurosporene => 7,9,7',9'-tetracis-Lycopene. Reaction R09658. No gene is listed for this step.
(8) 7,9,7',9'-tetracis-Lycopene => Lycopene. Reaction R07512. No gene is listed for this step.
(9) From the product of step 2: 15-cis-Phytoene => all-trans-Phytofluene. 15-cis-Phytoene + Acceptor <=> all-trans-Phytofluene + Reduced acceptor (R09692, EC 1.3.99.28, 1.3.99.29, 1.3.99.31). Catalysed by phytoene desaturase: AB431_19430.
(10) all-trans-Phytofluene => all-trans-zeta-Carotene. all-trans-Phytofluene + Acceptor <=> all-trans-zeta-Carotene + Reduced acceptor (R04787, EC 1.3.99.28, 1.3.99.29, 1.3.99.31). Catalysed by phytoene desaturase: AB431_19430.
(11) all-trans-zeta-Carotene => all-trans-Neurosporene. all-trans-zeta-Carotene + Reduced acceptor + Oxygen <=> all-trans-Neurosporene + 2 H2O + Acceptor (R04798, EC 1.3.99.26, 1.3.99.28, 1.3.99.31). Catalysed by phytoene desaturase: AB431_19430.
(12) all-trans-Neurosporene => Lycopene. all-trans-Neurosporene + Reduced acceptor + Oxygen <=> Lycopene + Acceptor + 2 H2O (R04800, EC 1.3.99.26, 1.3.99.31). Catalysed by phytoene desaturase: AB431_19430.

Zeaxanthin biosynthesis, lycopene => beta-carotene => zeaxanthin (module M01045, partly present)
(1) Lycopene <=> gamma-Carotene (R05341, EC 5.5.1.19). Catalysed by lycopene beta-cyclase: AB431_29010.
(2) gamma-Carotene <=> beta-Carotene (R03824, EC 5.5.1.19). Catalysed by lycopene beta-cyclase: AB431_29010.
(3) beta-Carotene => beta-Cryptoxanthin. Reaction R07558. No gene is listed for this step.
(4) beta-Cryptoxanthin => Zeaxanthin. Reaction R07559. No gene is listed for this step.

Further reactions
  delta-Carotene <=> alpha-Carotene (R06962, EC 5.5.1.19). Catalysed by lycopene beta-cyclase: AB431_29010.
  Prephytoene diphosphate => 15-cis-Phytoene. Prephytoene diphosphate <=> all-trans-Phytoene + Diphosphate (R07270, EC 2.5.1.32). Catalysed by 15-cis-phytoene synthase: AB431_15965, AB431_19425.
  all-trans-Neurosporene <=> beta-Zeacarotene (R04801, EC 5.5.1.19). Catalysed by lycopene beta-cyclase: AB431_29010.
  beta-Zeacarotene <=> 7,8-Dihydro-beta-carotene (R07856, EC 5.5.1.19). Catalysed by lycopene beta-cyclase: AB431_29010.
  gamma-Carotene => Chlorobactene. gamma-Carotene + 2 Acceptor <=> Chlorobactene + 2 Reduced acceptor (R07541, EC 1.3.99.39). Catalysed by carotenoid phi-ring synthase / carotenoid chi-ring synthase: AB431_19405.
  beta-Carotene => beta-Isorenieratene. beta-Carotene + 2 Acceptor <=> beta-Isorenieratene + 2 Reduced acceptor (R07857, EC 1.3.99.39). Catalysed by carotenoid phi-ring synthase / carotenoid chi-ring synthase: AB431_19405.
  beta-Isorenieratene => Isorenieratene. beta-Isorenieratene + 2 Acceptor <=> Isorenieratene + 2 Reduced acceptor (R07858, EC 1.3.99.39). Catalysed by carotenoid phi-ring synthase / carotenoid chi-ring synthase: AB431_19405.

Modules complete in this genome
  Lycopene biosynthesis, geranylgeranyl-PP => lycopene (M00097)
